One subsystem of 682147.3 (emmamglass/bacterialvaginosis_interactions), a genome-scale metabolic model of Gardnerella vaginalis AMD: 4 reactions and 6 genes.
The model file names no subsystems; reactions are grouped by the subsystem or pathway that their identifiers have in BiGG, VMH, KEGG or MetaCyc, so a group may be only a fragment of its pathway.
The model names genes by KEGG entries, such as gva:HMPREF0424_0678. These are probably homologs, not this organism's own genes.

- Glycerol-3-phosphate + H2O → Glycerol + Phosphate in the cytosol. Sn-Glycerol-3-Phosphate Phosphohydrolase (EC 3.1.3.21), encoded by gva:HMPREF0424_0678 or gom:D7316_01316.
- Diglucosyl-diacylglycerol + Phosphatidylglycerol ⇌ Glycerophosphoglycoglycerolipid + 1,2-Diacyl-sn-glycerol in the cytosol. Phosphatidylglycerol:Membrane-Derived-Oligosaccharide-D-Glucose Glycerophosphotransferase (EC 2.7.8.20), encoded by clj:CLJU_c08770.
- 1,2-Diacyl-sn-glycerol + ATP ⇌ 1,2-diacyl-sn-glycerol 3-phosphate + ADP + H+ in the cytosol. ATP:1,2-diacylglycerol 3-phosphotransferase (EC 2.7.1.107), encoded by bado:BBMN23_0398 or apr:Apre_0330.
- UDP-glucose + 1,2-Diacyl-sn-glycerol ⇌ Glcbeta1->3acyl2Gro + UDP in the cytosol. UDPglucose:1,2-diacylglycerol 3-D-glucosyltransferase (EC 2.4.1.157, 2.4.1.336), encoded by gva:HMPREF0424_1138.

Genes: gva:HMPREF0424_0678, gom:D7316_01316, bado:BBMN23_0398, apr:Apre_0330, clj:CLJU_c08770, gva:HMPREF0424_1138

Subsystem: Glycerolipid metabolism